Path2Models BMID000000142478: Purine metabolism
Organism: Hydrogenobaculum sp. HO
53 reactions and 42 genes.
The model assigns no subsystems; reactions are grouped by the KEGG pathway of their KEGG reaction, so a group may be only a fragment of its pathway. Arrows are two-way because the pipeline did not curate directions.

1. ATP:pyruvate 2-O-phosphotransferase, EC 2.7.1.40
   pyruvate + ATP ⇌ H(+) + ADP + phosphoenolpyruvate  (intracellular)
   Genes: HydHO_0568 or HydHO_0964 or HydHO_1563

2. GTP:pyruvate 2-O-phosphotransferase, EC 2.7.1.40
   H(+) + pyruvate + GTP ⇌ H(+) + GDP(2-) + phosphoenolpyruvate  (intracellular)
   Genes: HydHO_0568 or HydHO_0964

3. 2'-Deoxyguanosine 5'-diphosphate:oxidized-thioredoxin 2'-oxidoreductase, EC 1.17.4.1
   thioredoxin + GDP(2-) ⇌ thioredoxin disulfide + H2O + dGDP  (intracellular)
   Genes: HydHO_1216 or HydHO_1297

4. ATP:dGMP phosphotransferase, EC 2.7.4.12, 2.7.4.8
   dGDP + ADP ⇌ ATP + dGMP(2-)  (intracellular)
   Genes: HydHO_0761

5. 2'-Deoxyguanosine 5'-triphosphate diphosphohydrolase, EC 3.5.4.25, 3.6.1.-, 3.6.1.19, 3.6.1.23, 3.6.1.55, 3.6.1.56
   H2O + dGTP(3-) ⇌ H(+) + diphosphate(3-) + dGMP(2-)  (intracellular)
   Genes: HydHO_0840

6. 5-phosphoribosylamine:diphosphate phospho-alpha-D-ribosyltransferase (glutamate-amidating), EC 2.4.2.14
   H2O + L-glutamine zwitterion + 5-phosphoribosyl diphosphate ⇌ diphosphate(3-) + 5-phosphonato-D-ribosylaminium(1-) + L-glutamate  (intracellular)
   Genes: HydHO_1574

7. Xanthosine-5'-phosphate:L-glutamine amido-ligase (AMP-forming), EC 6.3.4.1, 6.3.5.2
   H2O + 5'-xanthylate(2-) + ATP + L-glutamine zwitterion ⇌ 2 H(+) + diphosphate(3-) + GMP(3-) + AMP + L-glutamate  (intracellular)
   Genes: HydHO_0634

8. 5'-Phosphoribosylformylglycinamide:L-glutamine amido-ligase (ADP-forming), EC 6.3.5.3
   H2O + ATP + L-glutamine zwitterion + N(2)-formyl-N(1)-(5-phospho-D-ribosyl)glycinamide(2-) ⇌ H(+) + 2-(Formamido)-N1-(5-prime-phosphoribosyl)acetamidine + ADP + L-glutamate + phosphate  (intracellular)
   Genes: HydHO_0546 or HydHO_0547 or HydHO_1246

9. 2-(Formamido)-N1-(5-phosphoribosyl)acetamidine cyclo-ligase (ADP-forming), EC 6.3.3.1
   H(+) + ATP + 2-(Formamido)-N1-(5-prime-phosphoribosyl)acetamidine ⇌ H(+) + 5-amino-1-(5-phosphonato-D-ribosyl)imidazol-3-ium + ADP + phosphate  (intracellular)
   Genes: HydHO_0388

10. 5-amino-1-(5-phospho-D-ribosyl)imidazole:carbon-dioxide ligase (ADP-forming), EC 6.3.4.18
   2 H(+) + 5-carboxylatoamino-1-(5-O-phosphonato-D-ribosyl)imidazole(3-) + ADP + phosphate ⇌ ATP + 5-amino-1-(5-phosphonato-D-ribosyl)imidazol-3-ium + bicarbonate  (intracellular)
   Genes: HydHO_1018

11. Xanthosine-5'-phosphate:ammonia ligase (AMP-forming), EC 6.3.4.1, 6.3.5.2
   2 H(+) + diphosphate(3-) + GMP(3-) + AMP ⇌ NH4(+) + 5'-xanthylate(2-) + ATP  (intracellular)
   Genes: HydHO_0634

12. IMP:NAD+ oxidoreductase, EC 1.1.1.205
   H(+) + NADH(2-) + 5'-xanthylate(2-) ⇌ IMP(2-) + H2O + NAD(+)  (intracellular)
   Genes: HydHO_0196

13. IMP:L-aspartate ligase (GDP-forming), EC 6.3.4.4
   H(+) + IMP(2-) + L-aspartate(1-) + GTP ⇌ 2 H(+) + GDP(2-) + N(6)-(1,2-dicarboxylatoethyl)-AMP(4-) + phosphate  (intracellular)
   Genes: HydHO_1092

14. N6-(1,2-dicarboxyethyl)AMP AMP-lyase (fumarate-forming), EC 4.3.2.2
   AMP + fumarate(2-) ⇌ N(6)-(1,2-dicarboxylatoethyl)-AMP(4-)  (intracellular)
   Genes: HydHO_1427

15. ATP:GMP phosphotransferase, EC 2.7.4.8
   H(+) + GMP(3-) + ATP ⇌ GDP(2-) + ADP  (intracellular)
   Genes: HydHO_0761

16. polyribonucleotide:phosphate guanylyltransferase, EC 2.7.7.8
   A 3'-phosphopolynucleotide + phosphate ⇌ GDP(2-) + A 3'-phosphopolynucleotide  (intracellular)
   Genes: HydHO_0148

17. polyribonucleotide:phosphate adenylyltransferase, EC 2.7.7.8
   A 3'-phosphopolynucleotide + phosphate ⇌ A 3'-phosphopolynucleotide + ADP  (intracellular)
   Genes: HydHO_0148

18. ATP:polynucleotide adenylyltransferase, EC 2.7.7.19, 2.7.7.48, 2.7.7.6
   ATP + A 3'-phosphopolynucleotide ⇌ diphosphate(3-) + A 3'-phosphopolynucleotide  (intracellular)
   Genes: HydHO_0257 or HydHO_0258 or HydHO_0292

19. GTP:RNA guanylyltransferase (DNA-directed), EC 2.7.7.48, 2.7.7.6
   A 3'-phosphopolynucleotide + GTP ⇌ diphosphate(3-) + A 3'-phosphopolynucleotide  (intracellular)
   Genes: HydHO_0257 or HydHO_0258 or HydHO_0292

20. Deoxyadenosine 5'-triphosphate:DNA deoxynucleotidyltransferase (DNA-directed), EC 2.7.7.7
   diphosphate(3-) + DNA ⇌ dATP + DNA  (intracellular)
   Genes: HydHO_0038 or HydHO_0205 or HydHO_0406 or HydHO_0530 or HydHO_0823 or HydHO_1083 or HydHO_1318 or HydHO_1589

21. ATP:dADP phosphotransferase, EC 2.7.4.6
   ATP + dADP ⇌ dATP + ADP  (intracellular)
   Genes: HydHO_0964 or HydHO_0568

22. dATP:pyruvate 2-O-phosphotransferase, EC 2.7.1.40
   pyruvate + dATP ⇌ H(+) + dADP + phosphoenolpyruvate  (intracellular)
   Genes: HydHO_0568 or HydHO_0964

23. 2'-Deoxyadenosine 5'-diphosphate:oxidized-thioredoxin 2'-oxidoreductase, EC 1.17.4.1
   thioredoxin + ADP ⇌ thioredoxin disulfide + H2O + dADP  (intracellular)
   Genes: HydHO_1216 or HydHO_1297

24. ATP:dAMP phosphotransferase, EC 2.7.4.11, 2.7.4.3
   dADP + ADP ⇌ ATP + dAMP  (intracellular)
   Genes: HydHO_0285

25. dGTP:pyruvate 2-O-phosphotransferase, EC 2.7.1.40
   pyruvate + dGTP(3-) ⇌ H(+) + dGDP + phosphoenolpyruvate  (intracellular)
   Genes: HydHO_0568 or HydHO_0964

26. ATP:dGDP phosphotransferase, EC 2.7.4.6
   H(+) + ATP + dGDP ⇌ dGTP(3-) + ADP  (intracellular)
   Genes: HydHO_0964 or HydHO_0568

27. Deoxyguanosine 5'-triphosphate:DNA deoxynucleotidyltransferase (DNA-directed), EC 2.7.7.7
   diphosphate(3-) + DNA ⇌ dGTP(3-) + DNA  (intracellular)
   Genes: HydHO_0038 or HydHO_0205 or HydHO_0406 or HydHO_0530 or HydHO_0823 or HydHO_1083 or HydHO_1318 or HydHO_1589

28. dGTP triphosphohydrolase, EC 3.1.5.1
   H2O + dGTP(3-) ⇌ H(+) + triphosphate(4-) + 2'-deoxyguanosine  (intracellular)
   Genes: HydHO_0859

29. IMP:diphosphate phospho-D-ribosyltransferase, EC 2.4.2.8
   hypoxanthine + 5-phosphoribosyl diphosphate ⇌ diphosphate(3-) + IMP(2-)  (intracellular)
   Genes: HydHO_0248

30. Inosine 5'-triphosphate pyrophosphohydrolase, EC 3.6.1.-, 3.6.1.19, 3.6.1.8
   H2O + ITP(3-) ⇌ H(+) + diphosphate(3-) + IMP(2-)  (intracellular)
   Genes: HydHO_0840

31. IMP 1,2-hydrolase (decyclizing), EC 2.1.2.3, 3.5.4.10
   IMP(2-) + H2O ⇌ 5-formamido-1-(5-phospho-D-ribosyl)imidazole-4-carboxamide(2-)  (intracellular)
   Genes: HydHO_0091

32. 10-Formyltetrahydrofolate:5'-phosphoribosyl-5-amino-4-imidazolecarboxamide formyltransferase, EC 2.1.2.3
   10-formyltetrahydrofolate(2-) + 5-amino-1-(5-phospho-D-ribosyl)imidazole-4-carboxamide(2-) ⇌ 5-formamido-1-(5-phospho-D-ribosyl)imidazole-4-carboxamide(2-) + (6S)-5,6,7,8-tetrahydrofolate  (intracellular)
   Genes: HydHO_0091 or HydHO_0097 or HydHO_1249

33. 5-formaminoimidazole-4-carboxamide-1-beta-D-ribofuranosyl 5'-monophosphate synthetase, EC 6.3.4.-
   ATP + 5-amino-1-(5-phospho-D-ribosyl)imidazole-4-carboxamide(2-) + formate ⇌ 5-formamido-1-(5-phospho-D-ribosyl)imidazole-4-carboxamide(2-) + ADP + phosphate  (intracellular)
   Genes: HydHO_0091

34. 10-Formyltetrahydrofolate:5'-phosphoribosylglycinamide formyltransferase, EC 2.1.2.2
   H(+) + N(2)-formyl-N(1)-(5-phospho-D-ribosyl)glycinamide(2-) + (6S)-5,6,7,8-tetrahydrofolate ⇌ 10-formyltetrahydrofolate(2-) + N(1)-(5-phospho-D-ribosyl)glycinamide(1-)  (intracellular)
   Genes: HydHO_0097 or HydHO_1249 or HydHO_0091

35. 5-Phospho-D-ribosylamine:glycine ligase (ADP-forming), EC 6.3.4.13
   H(+) + N(1)-(5-phospho-D-ribosyl)glycinamide(1-) + ADP + phosphate ⇌ glycine + ATP + 5-phosphonato-D-ribosylaminium(1-)  (intracellular)
   Genes: HydHO_1189

36. 5'-Inosinate phosphoribohydrolase, EC 3.2.2.12
   hypoxanthine + D-ribose 5-phosphate ⇌ IMP(2-) + H2O  (intracellular)
   Genes: HydHO_0248

37. XMP:pyrophosphate phosphoribosyltransferase, EC 2.4.2.22, 2.4.2.8
   9H-xanthine + 5-phosphoribosyl diphosphate ⇌ diphosphate(3-) + 5'-xanthylate(2-)  (intracellular)
   Genes: HydHO_0248

38. GMP:diphosphate 5-phospho-alpha-D-ribosyltransferase, EC 2.4.2.22, 2.4.2.7, 2.4.2.8
   guanine + 5-phosphoribosyl diphosphate ⇌ diphosphate(3-) + GMP(3-)  (intracellular)
   Genes: HydHO_0248

39. GTP diphosphohydrolase (diphosphate-forming), EC 3.5.4.25, 3.6.1.19, 3.6.1.55, 3.6.1.8, 3.6.1.9
   H2O + GTP ⇌ H(+) + diphosphate(3-) + GMP(3-)  (intracellular)
   Genes: HydHO_0840

40. XTP pyrophosphohydrolase, EC 3.6.1.-, 3.6.1.19
   H(+) + diphosphate(3-) + 5'-xanthylate(2-) ⇌ XTP(3-) + H2O  (intracellular)
   Genes: HydHO_0840

41. 2'-Deoxyinosine-5'-triphosphate pyrophosphohydrolase, EC 3.6.1.-, 3.6.1.19
   dITP + H2O ⇌ H(+) + diphosphate(3-) + dIMP  (intracellular)
   Genes: HydHO_0840

42. ATP:GDP phosphotransferase, EC 2.7.4.6, 2.7.4.8
   H(+) + GTP + ADP ⇌ ATP + GDP(2-)  (intracellular)
   Genes: HydHO_0964 or HydHO_0568

43. ATP:D-ribose-5-phosphate diphosphotransferase, EC 2.7.6.1
   H(+) + AMP + 5-phosphoribosyl diphosphate ⇌ ATP + D-ribose 5-phosphate  (intracellular)
   Genes: HydHO_0020

44. ADP-ribose ribophosphohydrolase, EC 3.6.1.-, 3.6.1.13, 3.6.1.21, 3.6.1.53
   H2O + ADP-D-ribose ⇌ 2 H(+) + AMP + D-ribose 5-phosphate  (intracellular)
   Genes: HydHO_1113

45. 1-(5'-Phosphoribosyl)-5-amino-4-(N-succinocarboxamide)-imidazole AMP-lyase, EC 4.3.2.2
   (2S)-2-[5-amino-1-(5-O-phosphonato-beta-D-ribosyl)imidazole-4-carboxamido]succinate ⇌ 5-amino-1-(5-phospho-D-ribosyl)imidazole-4-carboxamide(2-) + fumarate(2-)  (intracellular)
   Genes: HydHO_1427

46. 1-(5-Phosphoribosyl)-5-amino-4-carboxyimidazole:L-aspartate ligase (ADP-forming), EC 6.3.2.6
   H(+) + (2S)-2-[5-amino-1-(5-O-phosphonato-beta-D-ribosyl)imidazole-4-carboxamido]succinate + ADP + phosphate ⇌ ATP + L-aspartate(1-) + 5-amino-1-(5-phosphonato-D-ribosyl)imidazole-4-carboxylate  (intracellular)
   Genes: HydHO_1097

47. 5-carboxyamino-1-(5-phospho-D-ribosyl)imidazole carboxymutase, EC 5.4.99.18
   5-amino-1-(5-phosphonato-D-ribosyl)imidazole-4-carboxylate ⇌ 5-carboxylatoamino-1-(5-O-phosphonato-D-ribosyl)imidazole(3-)  (intracellular)
   Genes: HydHO_1088

48. ATP:ADP phosphatransferase, EC 2.4.2.12, 2.7.4.6, 3.6.4.10
   ATP + ADP ⇌ ATP + ADP  (intracellular)
   Genes: HydHO_0964 or HydHO_0568

49. ATP:AMP phosphotransferase, EC 2.7.4.3
   AMP + ATP ⇌ 2 ADP  (intracellular)
   Genes: HydHO_0285

50. ATP:IDP phosphotransferase, EC 2.7.4.6
   H(+) + ATP + IDP ⇌ ITP(3-) + ADP  (intracellular)
   Genes: HydHO_0964

51. guanosine 3'-diphosphate 5'-triphosphate 5'-phosphohydrolase, EC 3.6.1.11, 3.6.1.40
   2 H(+) + guanosine 3',5'-bis(diphosphate) + phosphate ⇌ H(+) + guanosine 3'-diphosphate 5'-triphosphate + H2O  (intracellular)
   Genes: HydHO_0238

52. ATP:GTP 3'-diphosphotransferase, EC 2.7.6.5
   H(+) + AMP + guanosine 3'-diphosphate 5'-triphosphate ⇌ ATP + GTP  (intracellular)
   Genes: HydHO_1344

53. ATP:dIDP phosphotransferase, EC 2.7.4.6
   dIDP + ATP ⇌ dITP + ADP  (intracellular)
   Genes: HydHO_0964

Genes: HydHO_0568, HydHO_0964, HydHO_1563, HydHO_0020, HydHO_1216, HydHO_1297, HydHO_1574, HydHO_1189, HydHO_0097, HydHO_1249, HydHO_0091, HydHO_0388, HydHO_1427, HydHO_1097, HydHO_0148, HydHO_0257, HydHO_0258, HydHO_0292, HydHO_0038, HydHO_0205, HydHO_0406, HydHO_0530, HydHO_0823, HydHO_1083, HydHO_1318, HydHO_1589, HydHO_0285, HydHO_1092, HydHO_0196, HydHO_0634, HydHO_0248, HydHO_0761, HydHO_0238, HydHO_1344, HydHO_0546, HydHO_0547, HydHO_1246, HydHO_0840, HydHO_0859, HydHO_1113, HydHO_1018, HydHO_1088